A KEGG organism pathway
Organism: Bremerella volcania (Prokaryotes > Bacteria > Planctomycetota > Bremerella) (part 4 of 7)
Projected from a reference pathway through KEGG orthologs, so not all of it need apply to this organism.

Reaction sequence 47 (genes listed for only part of it):
9. Enoylpimeloyl-[acp] methyl ester <=> Pimeloyl-[acyl-carrier protein] methyl ester. Enoylpimeloyl-[acp] methyl ester + NADPH + H+ <=> Pimeloyl-[acyl-carrier protein] methyl ester + NADP+ (R10122, EC 1.3.1.10). Catalysed by enoyl-[acyl-carrier protein] reductase I: fabI_1, fabI_2.
10. Pimeloyl-[acyl-carrier protein] methyl ester <=> Pimeloyl-[acyl-carrier protein]. Reaction R09725. No gene is listed for this step.

Reaction sequence 48 (genes listed for only part of it):
1. L-Aspartate <=> 4-Phospho-L-aspartate. Reaction R00480 (lysC), as in step 1 of reaction sequence 9.
2. 4-Phospho-L-aspartate <=> L-Aspartate 4-semialdehyde. Reaction R02291 (asd2), as in step 2 of reaction sequence 9.
3. L-Aspartate 4-semialdehyde <=> L-Homoserine. L-Homoserine + NAD+ <=> L-Aspartate 4-semialdehyde + NADH + H+ (R01773, EC 1.1.1.3). Catalysed by homoserine dehydrogenase: hom (Pan97_30500). Alternatively: L-Homoserine + NADP+ <=> L-Aspartate 4-semialdehyde + NADPH + H+ (R01775, EC 1.1.1.3). Catalysed by homoserine dehydrogenase: hom.
4. L-Homoserine <=> O-Succinyl-L-homoserine. Reaction R01777. No gene is listed for this step.
5. O-Succinyl-L-homoserine <=> L-Cystathionine. O-Succinyl-L-homoserine + L-Cysteine <=> L-Cystathionine + Succinate (R03260, EC 2.5.1.48). Catalysed by cystathionine gamma-synthase: mccB_2 (Pan97_32860).
6. From the product of step 3: L-Homoserine <=> O-Phospho-L-homoserine. Reaction R01771. No gene is listed for this step.
7. O-Phospho-L-homoserine <=> L-Cystathionine. Reaction R13363. No gene is listed for this step.
8. L-Cystathionine <=> L-Homocysteine. Reaction R01286. No gene is listed for this step.
9. L-Homocysteine <=> L-Methionine. 5-Methyltetrahydrofolate + L-Homocysteine <=> Tetrahydrofolate + L-Methionine (R00946, EC 2.1.1.13). Catalysed by 5-methyltetrahydrofolate--homocysteine methyltransferase: metH (Pan97_10090). Alternatively: 5-Methyltetrahydropteroyltri-L-glutamate + L-Homocysteine <=> Tetrahydropteroyltri-L-glutamate + L-Methionine (R04405, EC 2.1.1.14). Catalysed by 5-methyltetrahydropteroyltriglutamate--homocysteine methyltransferase: metE (Pan97_33470).

Reaction sequence 49 (genes listed for only part of it):
1. L-Glutamyl-tRNA(Glu) <=> (S)-4-Amino-5-oxopentanoate. Reaction R04109 (hemA), as in step 1 of reaction sequence 8.
2. (S)-4-Amino-5-oxopentanoate <=> 5-Aminolevulinate. Reaction R02272 (hemL_1, hemL_2), as in step 2 of reaction sequence 8.
3. 5-Aminolevulinate <=> Porphobilinogen. Reaction R00036 (hemB), as in step 3 of reaction sequence 8.
4. Porphobilinogen <=> Hydroxymethylbilane. Reaction R00084 (hemC), as in step 4 of reaction sequence 8.
5. Hydroxymethylbilane <=> Uroporphyrinogen III. Reaction R03165 (nasF), as in step 5 of reaction sequence 8.
6. Uroporphyrinogen III <=> Precorrin 2. 2 S-Adenosyl-L-methionine + Uroporphyrinogen III <=> 2 S-Adenosyl-L-homocysteine + Precorrin 2 (R03194, EC 2.1.1.107). Catalysed by uroporphyrinogen III methyltransferase / synthase: nasF.
7. Precorrin 2 <=> Sirohydrochlorin. Reaction R03947. No gene is listed for this step.
8. Sirohydrochlorin <=> Siroheme. Siroheme + 2 H+ <=> Fe2+ + Sirohydrochlorin (R02864, EC 4.99.1.4). Catalysed by sirohydrochlorin ferrochelatase: cbiX (Pan97_02560).

Reaction sequence 50:
1. L-Glutamine <=> Carbamoyl phosphate. 2 ATP + L-Glutamine + HCO3- + H2O <=> 2 ADP + Orthophosphate + L-Glutamate + Carbamoyl phosphate (R00575, EC 6.3.5.5). Catalysed by carbamoyl-phosphate synthase large subunit: carB (Pan97_50750); carbamoyl-phosphate synthase small subunit: carA (Pan97_43640).
2. Carbamoyl phosphate <=> N-Carbamoyl-L-aspartate. Carbamoyl phosphate + L-Aspartate <=> Orthophosphate + N-Carbamoyl-L-aspartate (R01397, EC 2.1.3.2). Catalysed by aspartate carbamoyltransferase catalytic subunit: pyrB (Pan97_11720).
3. N-Carbamoyl-L-aspartate <=> (S)-Dihydroorotate. (S)-Dihydroorotate + H2O <=> N-Carbamoyl-L-aspartate (R01993, EC 3.5.2.3). Catalysed by dihydroorotase: pyrC_1 (Pan97_11730), pyrC_2 (Pan97_42200).
4. (S)-Dihydroorotate <=> Orotate. (S)-Dihydroorotate + NAD+ <=> Orotate + H+ + NADH (R01869, EC 1.3.1.14). Catalysed by dihydroorotate dehydrogenase electron transfer subunit: pyrK (Pan97_18530); dihydroorotate dehydrogenase (NAD+) catalytic subunit: pyrDB (Pan97_34250).
5. Orotate + 5-Phospho-alpha-D-ribose 1-diphosphate <=> Orotidine 5'-phosphate. Orotidine 5'-phosphate + Diphosphate <=> Orotate + 5-Phospho-alpha-D-ribose 1-diphosphate (R01870, EC 2.4.2.10). Catalysed by orotate phosphoribosyltransferase: pyrE (Pan97_02580).
6. Orotidine 5'-phosphate <=> UMP. Orotidine 5'-phosphate <=> UMP + CO2 (R00965, EC 4.1.1.23). Catalysed by orotidine-5'-phosphate decarboxylase: Pan97_24560.

Reaction sequence 51 (genes listed for only part of it):
1. Glycine <=> L-Serine. 5,10-Methylenetetrahydrofolate + Glycine + H2O <=> Tetrahydrofolate + L-Serine (R00945, EC 2.1.2.1). Catalysed by glycine hydroxymethyltransferase: glyA (Pan97_21870).
2. L-Serine <=> Hydroxypyruvate. Reaction R00588. No gene is listed for this step.
3. Hydroxypyruvate <=> D-Glycerate. Reaction R01388. No gene is listed for this step.
4. D-Glycerate <=> 2-Phospho-D-glycerate. D-Glycerate + ATP <=> 2-Phospho-D-glycerate + ADP (R08572, EC 2.7.1.165). Catalysed by glycerate 2-kinase: ttuD (Pan97_51030).
5. 2-Phospho-D-glycerate <=> Phosphoenolpyruvate. Reaction R00658 (eno_1, eno_2), as in step 9 of reaction sequence 7.
6. Phosphoenolpyruvate <=> Oxaloacetate. Reaction R00345 (ppc), as in step 3 of reaction sequence 41.
7. Oxaloacetate <=> (S)-Malate. Reaction R00342 (mdh_1), as in step 10 of reaction sequence 5.
8. (S)-Malate <=> L-Malyl-CoA. Reaction R01256. No gene is listed for this step.
9. L-Malyl-CoA <=> Glyoxylate. Reaction R00473. No gene is listed for this step.
10. Glyoxylate <=> Glycine. Reaction R00588. No gene is listed for this step.

Reaction sequence 52 (genes listed for only part of it):
1. D-Glucose 1-phosphate <=> ADP-glucose. Reaction R00948 (glgC_1, glgC_2), as in step 3 of reaction sequence 34.
2. ADP-glucose <=> Amylose. Reaction R02421 (glgA_1), as in step 4 of reaction sequence 34.
3. Amylose <=> Starch. Reaction R02110 (glgB_1, glgB_2), as in step 5 of reaction sequence 34.
4. Starch <=> Maltodextrin. Starch + n H2O <=> (n+1) Maltodextrin (R11261, EC 3.2.1.68). Catalysed by isoamylase: glgX_1 (Pan97_16110), glgX_2 (Pan97_36500).
5. Maltodextrin <=> 1-alpha-D-[(1->4)-alpha-D-Glucosyl](n-1)-alpha-D-glucopyranoside. Reaction R01824. No gene is listed for this step.
6. 1-alpha-D-[(1->4)-alpha-D-Glucosyl](n-1)-alpha-D-glucopyranoside <=> alpha,alpha-Trehalose. 1-alpha-D-[(1->4)-alpha-D-Glucosyl](n-1)-alpha-D-glucopyranoside + H2O <=> alpha,alpha-Trehalose + Maltodextrin (R11256, EC 3.2.1.141). Catalysed by maltooligosyltrehalose trehalohydrolase: treZ (Pan97_05860).

Reaction sequence 53 (genes listed for only part of it):
1. UDP <=> dUDP. Reaction R02018 (nrdA, nrdB), as in step 7 of reaction sequence 10.
2. dUDP <=> dUTP. Reaction R02331 (ndk), as in step 8 of reaction sequence 10.
3. dUTP <=> dUMP. Reaction R02100. No gene is listed for this step.
4. dUMP <=> dTMP. dUMP + 5,10-Methylenetetrahydrofolate <=> Dihydrofolate + dTMP (R02101, EC 2.1.1.45). Catalysed by thymidylate synthase: thyA (Pan97_52580).
5. dTMP <=> dTDP. ATP + dTMP <=> ADP + dTDP (R02094, EC 2.7.4.9). Catalysed by dTMP kinase: tmk (Pan97_41310).
6. dTDP <=> dTTP. ATP + dTDP <=> ADP + dTTP (R02093, EC 2.7.4.6). Catalysed by nucleoside-diphosphate kinase: ndk.

Reaction sequence 54 (genes listed for only part of it):
1. Chorismate <=> 3-[(1-Carboxyvinyl)oxy]benzoate. Chorismate <=> 3-[(1-Carboxyvinyl)oxy]benzoate + H2O (R10666, EC 4.2.1.151). Catalysed by chorismate dehydratase: mqnA (Pan97_33380).
2. 3-[(1-Carboxyvinyl)oxy]benzoate <=> 6-Amino-6-deoxyfutalosine. S-Adenosyl-L-methionine + 3-[(1-Carboxyvinyl)oxy]benzoate + H2O <=> 6-Amino-6-deoxyfutalosine + L-Methionine + HCO3- (R10667, EC 2.5.1.120). Catalysed by aminodeoxyfutalosine synthase: mqnE_1 (Pan97_13950).
3. 6-Amino-6-deoxyfutalosine <=> Futalosine. 6-Amino-6-deoxyfutalosine + H2O <=> Futalosine + Ammonia (R10695, EC 3.5.4.40). Catalysed by aminodeoxyfutalosine deaminase: Pan97_36520.
4. Futalosine <=> Dehypoxanthine futalosine. Reaction R08587. No gene is listed for this step.
5. Dehypoxanthine futalosine <=> Cyclic dehypoxanthine futalosine. Dehypoxanthine futalosine + S-Adenosyl-L-methionine <=> Cyclic dehypoxanthine futalosine + 5'-Deoxyadenosine + L-Methionine (R08588, EC 1.21.98.1). Catalysed by cyclic dehypoxanthinyl futalosine synthase: mqnE_2 (Pan97_33390).
6. Cyclic dehypoxanthine futalosine <=> 1,4-Dihydroxy-6-naphthoate. Cyclic dehypoxanthine futalosine <=> 1,4-Dihydroxy-6-naphthoate + Glycerone (R08589, EC 4.1.99.29). Catalysed by 5,8-dihydroxy-2-naphthoate synthase: mqnD (Pan97_46290).

Reaction sequence 55 (genes listed for only part of it):
1. Sulfur-carrier protein <=> Adenylyl-[sulfur-carrier protein]. Reaction R07459. No gene is listed for this step.
2. Adenylyl-[sulfur-carrier protein] <=> Thiocarboxy-[sulfur-carrier protein]. Reaction R07461. No gene is listed for this step.
3. New starting compound: Glycine <=> Iminoglycine. Glycine + Oxygen <=> Iminoglycine + Hydrogen peroxide (R07463, EC 1.4.3.19). Catalysed by glycine oxidase: hcnC (Pan97_10010).
4. 1-Deoxy-D-xylulose 5-phosphate + Iminoglycine + Thiocarboxy-[sulfur-carrier protein] <=> 2-[(2R,5Z)-2-Carboxy-4-methylthiazol-5(2H)-ylidene]ethyl phosphate. 1-Deoxy-D-xylulose 5-phosphate + Iminoglycine + Thiocarboxy-[sulfur-carrier protein] <=> 2-[(2R,5Z)-2-Carboxy-4-methylthiazol-5(2H)-ylidene]ethyl phosphate + Sulfur-carrier protein + 2 H2O (R10247, EC 2.8.1.10). Catalysed by thiazole synthase: thiG (Pan97_52380).
5. 2-[(2R,5Z)-2-Carboxy-4-methylthiazol-5(2H)-ylidene]ethyl phosphate <=> 2-(2-Carboxy-4-methylthiazol-5-yl)ethyl phosphate. Reaction R09977. No gene is listed for this step.
6. New starting compound: Aminoimidazole ribotide <=> 4-Amino-2-methyl-5-(phosphooxymethyl)pyrimidine. Aminoimidazole ribotide + S-Adenosyl-L-methionine <=> 4-Amino-2-methyl-5-(phosphooxymethyl)pyrimidine + 5'-Deoxyadenosine + L-Methionine + Formate + CO (R03472, EC 4.1.99.17). Catalysed by phosphomethylpyrimidine synthase: thiC (Pan97_10140).
7. 4-Amino-2-methyl-5-(phosphooxymethyl)pyrimidine <=> 4-Amino-5-hydroxymethyl-2-methylpyrimidine diphosphate. Reaction R04509. No gene is listed for this step.
8. 4-Amino-5-hydroxymethyl-2-methylpyrimidine diphosphate + 2-(2-Carboxy-4-methylthiazol-5-yl)ethyl phosphate <=> Thiamin monophosphate. 4-Amino-5-hydroxymethyl-2-methylpyrimidine diphosphate + 2-(2-Carboxy-4-methylthiazol-5-yl)ethyl phosphate <=> Thiamin monophosphate + Diphosphate + CO2 (R10712, EC 2.5.1.3). Catalysed by thiamine-phosphate pyrophosphorylase: thiE (Pan97_08840).
9. Thiamin monophosphate <=> Thiamin diphosphate. ATP + Thiamin monophosphate <=> ADP + Thiamin diphosphate (R00617, EC 2.7.4.16). Catalysed by thiamine-monophosphate kinase: thiL (Pan97_23400).

Reaction sequence 56 (genes listed for only part of it):
1. D-Fructose 6-phosphate <=> D-Glucosamine 6-phosphate. L-Glutamine + D-Fructose 6-phosphate <=> L-Glutamate + D-Glucosamine 6-phosphate (R00768, EC 2.6.1.16). Catalysed by glutamine---fructose-6-phosphate transaminase (isomerizing): glmS (Pan97_41470).
2. D-Glucosamine 6-phosphate <=> alpha-D-Glucosamine 1-phosphate. Reaction R02060. No gene is listed for this step.
3. alpha-D-Glucosamine 1-phosphate <=> N-Acetyl-alpha-D-glucosamine 1-phosphate. Acetyl-CoA + alpha-D-Glucosamine 1-phosphate <=> CoA + N-Acetyl-alpha-D-glucosamine 1-phosphate (R05332, EC 2.3.1.157). Catalysed by bifunctional UDP-N-acetylglucosamine pyrophosphorylase / glucosamine-1-phosphate N-acetyltransferase: glmU_3 (Pan97_44590).
4. N-Acetyl-alpha-D-glucosamine 1-phosphate <=> UDP-N-acetyl-alpha-D-glucosamine. UTP + N-Acetyl-alpha-D-glucosamine 1-phosphate <=> Diphosphate + UDP-N-acetyl-alpha-D-glucosamine (R00416, EC 2.7.7.23). Catalysed by UDP-N-acetylglucosamine/UDP-N-acetylgalactosamine diphosphorylase: Pan97_11020; bifunctional UDP-N-acetylglucosamine pyrophosphorylase / glucosamine-1-phosphate N-acetyltransferase: glmU_3.
5. UDP-N-acetyl-alpha-D-glucosamine <=> UDP-N-acetyl-3-(1-carboxyvinyl)-D-glucosamine. Reaction R00660. No gene is listed for this step.
6. UDP-N-acetyl-3-(1-carboxyvinyl)-D-glucosamine <=> UDP-N-acetylmuramate. UDP-N-acetylmuramate + NAD+ <=> UDP-N-acetyl-3-(1-carboxyvinyl)-D-glucosamine + NADH + H+ (R03191, EC 1.3.1.98). Catalysed by UDP-N-acetylmuramate dehydrogenase: murB (Pan97_32620). Alternatively: UDP-N-acetylmuramate + NADP+ <=> UDP-N-acetyl-3-(1-carboxyvinyl)-D-glucosamine + NADPH + H+ (R03192, EC 1.3.1.98). Catalysed by UDP-N-acetylmuramate dehydrogenase: murB.

Reaction sequence 57 (genes listed for only part of it):
1. Sedoheptulose 7-phosphate <=> D-glycero-beta-D-manno-Heptose 7-phosphate (R05645, EC 5.3.1.28). Catalysed by D-sedoheptulose 7-phosphate isomerase: gmhA1 (Pan97_10200).
2. D-glycero-beta-D-manno-Heptose 7-phosphate <=> D-glycero-beta-D-manno-Heptose 1,7-bisphosphate. ATP + D-glycero-beta-D-manno-Heptose 7-phosphate <=> ADP + D-glycero-beta-D-manno-Heptose 1,7-bisphosphate (R05646, EC 2.7.1.167). Catalysed by D-beta-D-heptose 7-phosphate kinase / D-beta-D-heptose 1-phosphate adenosyltransferase: hldE (Pan97_08490).
3. D-glycero-beta-D-manno-Heptose 1,7-bisphosphate <=> D-glycero-beta-D-manno-Heptose 1-phosphate. D-glycero-beta-D-manno-Heptose 1,7-bisphosphate + H2O <=> D-glycero-beta-D-manno-Heptose 1-phosphate + Orthophosphate (R05647, EC 3.1.3.82). Catalysed by D-glycero-D-manno-heptose 1,7-bisphosphate phosphatase: gmhB (Pan97_48970).
4. D-glycero-beta-D-manno-Heptose 1-phosphate <=> ADP-D-glycero-beta-D-manno-heptose. ATP + D-glycero-beta-D-manno-Heptose 1-phosphate <=> Diphosphate + ADP-D-glycero-beta-D-manno-heptose (R05644, EC 2.7.7.70). Catalysed by D-beta-D-heptose 7-phosphate kinase / D-beta-D-heptose 1-phosphate adenosyltransferase: hldE.
5. ADP-D-glycero-beta-D-manno-heptose <=> ADP-L-glycero-beta-D-manno-heptose. Reaction R05176. No gene is listed for this step.

Reaction sequence 58 (genes listed for only part of it):
1. L-Valine <=> 3-Methyl-2-oxobutanoic acid. Reaction R01214 (dat, ilvE), as in step 5 of reaction sequence 3.
2. 3-Methyl-2-oxobutanoic acid <=> 2-Dehydropantoate. 5,10-Methylenetetrahydrofolate + 3-Methyl-2-oxobutanoic acid + H2O <=> Tetrahydrofolate + 2-Dehydropantoate (R01226, EC 2.1.2.11). Catalysed by 3-methyl-2-oxobutanoate hydroxymethyltransferase: panB (Pan97_48870).
3. 2-Dehydropantoate <=> (R)-Pantoate. Reaction R02472. No gene is listed for this step.
4. New starting compound: L-Aspartate <=> beta-Alanine. L-Aspartate <=> beta-Alanine + CO2 (R00489, EC 4.1.1.11, 4.1.1.15). Catalysed by aspartate 1-decarboxylase: panD (Pan97_51240); glutamate decarboxylase: gadB_1 (Pan97_15740), gadB_2 (Pan97_26300).
5. (R)-Pantoate + beta-Alanine <=> Pantothenate. ATP + (R)-Pantoate + beta-Alanine <=> AMP + Diphosphate + Pantothenate (R02473, EC 6.3.2.1). Catalysed by pantoate--beta-alanine ligase: panC (Pan97_49520).

Reaction sequence 59 (genes listed for only part of it):
1. D-Erythrose 4-phosphate <=> 4-Phospho-D-erythronate. Reaction R01825. No gene is listed for this step.
2. 4-Phospho-D-erythronate <=> 2-Oxo-3-hydroxy-4-phosphobutanoate. Reaction R04210. No gene is listed for this step.
3. 2-Oxo-3-hydroxy-4-phosphobutanoate <=> O-Phospho-4-hydroxy-L-threonine. O-Phospho-4-hydroxy-L-threonine + 2-Oxoglutarate <=> 2-Oxo-3-hydroxy-4-phosphobutanoate + L-Glutamate (R05085, EC 2.6.1.52). Catalysed by phosphoserine aminotransferase: serC (Pan97_10800).
4. O-Phospho-4-hydroxy-L-threonine <=> 2-Amino-3-oxo-4-phosphonooxybutyrate. O-Phospho-4-hydroxy-L-threonine + NAD+ <=> 2-Amino-3-oxo-4-phosphonooxybutyrate + NADH + H+ (R05681, EC 1.1.1.262). Catalysed by 4-hydroxythreonine-4-phosphate dehydrogenase: pdxA (Pan97_02620).
5. 2-Amino-3-oxo-4-phosphonooxybutyrate <=> 3-Amino-2-oxopropyl phosphate. 2-Amino-3-oxo-4-phosphonooxybutyrate <=> 3-Amino-2-oxopropyl phosphate + CO2 (R07406, EC 1.1.1.262). Catalysed by 4-hydroxythreonine-4-phosphate dehydrogenase: pdxA.
6. 3-Amino-2-oxopropyl phosphate <=> Pyridoxine phosphate. 3-Amino-2-oxopropyl phosphate + 1-Deoxy-D-xylulose 5-phosphate <=> Pyridoxine phosphate + Orthophosphate + 2 H2O (R05838, EC 2.6.99.2). Catalysed by pyridoxine 5-phosphate synthase: pdxJ (Pan97_26060).
7. Pyridoxine phosphate <=> Pyridoxal phosphate. Reaction R00278. No gene is listed for this step.

Reaction sequence 60:
1. Hydroxyproline <=> cis-4-Hydroxy-D-proline (R03296, EC 5.1.1.8). Catalysed by 4-hydroxyproline epimerase: Pan97_34700.
2. cis-4-Hydroxy-D-proline <=> 1-Pyrroline-4-hydroxy-2-carboxylate. cis-4-Hydroxy-D-proline + Acceptor <=> 1-Pyrroline-4-hydroxy-2-carboxylate + Reduced acceptor (R11428, EC 1.5.99.-). Catalysed by D-hydroxyproline dehydrogenase subunit beta: soxA_2 (Pan97_29690).
3. 1-Pyrroline-4-hydroxy-2-carboxylate <=> 2,5-Dioxopentanoate. 1-Pyrroline-4-hydroxy-2-carboxylate + H2O <=> 2,5-Dioxopentanoate + Ammonia (R02280, EC 3.5.4.22). Catalysed by 1-pyrroline-4-hydroxy-2-carboxylate deaminase: dapA_3 (Pan97_29770).
4. 2,5-Dioxopentanoate <=> 2-Oxoglutarate. 2,5-Dioxopentanoate + NADP+ + H2O <=> 2-Oxoglutarate + NADPH + H+ (R00264, EC 1.2.1.26). Catalysed by 2,5-dioxopentanoate dehydrogenase: aldH (Pan97_46520).

Reaction sequence 61 (genes listed for only part of it):
1. D-Glyceraldehyde 3-phosphate <=> (5-Formylfuran-3-yl)methyl phosphate. (5-Formylfuran-3-yl)methyl phosphate + Orthophosphate + 2 H2O <=> 2 D-Glyceraldehyde 3-phosphate (R10935, EC 4.2.3.153). Catalysed by (5-formylfuran-3-yl)methyl phosphate synthase: Pan97_21590.
2. (5-Formylfuran-3-yl)methyl phosphate <=> [5-(Aminomethyl)furan-3-yl]methyl phosphate. Reaction R11038. No gene is listed for this step.
3. [5-(Aminomethyl)furan-3-yl]methyl phosphate <=> [5-(Aminomethyl)furan-3-yl]methyl diphosphate. [5-(Aminomethyl)furan-3-yl]methyl phosphate + ATP <=> [5-(Aminomethyl)furan-3-yl]methyl diphosphate + ADP (R11039, EC 2.7.4.31). Catalysed by 5-(aminomethyl)-3-furanmethanol phosphate kinase: Pan97_22180.
4. New starting compound: L-Tyrosine <=> Tyramine. Reaction R00736. No gene is listed for this step.
5. Tyramine <=> gamma-Glutamyltyramine. ATP + Tyramine + L-Glutamate <=> ADP + Orthophosphate + gamma-Glutamyltyramine (R10902, EC 6.3.4.24). Catalysed by tyramine---L-glutamate ligase: Pan97_22160.
6. [5-(Aminomethyl)furan-3-yl]methyl diphosphate + gamma-Glutamyltyramine <=> (4-{4-[2-(gamma-L-Glutamylamino)ethyl]phenoxymethyl}furan-2-yl)methanamine. [5-(Aminomethyl)furan-3-yl]methyl diphosphate + gamma-Glutamyltyramine <=> (4-{4-[2-(gamma-L-Glutamylamino)ethyl]phenoxymethyl}furan-2-yl)methanamine + Diphosphate (R11040, EC 2.5.1.131). Catalysed by (4-(4-[2-(gamma-L-glutamylamino)ethyl]phenoxymethyl)furan-2-yl)methanamine synthase: Pan97_22170.

Reaction sequence 62:
1. Chorismate <=> Prephenate (R01715, EC 5.4.99.5). Catalysed by chorismate mutase: aroH (Pan97_47850); chorismate mutase / prephenate dehydratase: pheA (Pan97_35520).
2. Prephenate <=> Phenylpyruvate. Prephenate <=> Phenylpyruvate + H2O + CO2 (R01373, EC 4.2.1.51). Catalysed by chorismate mutase / prephenate dehydratase: pheA.
3. Phenylpyruvate <=> L-Phenylalanine. L-Phenylalanine + 2-Oxoglutarate <=> Phenylpyruvate + L-Glutamate (R00694, EC 2.6.1.1, 2.6.1.9). Catalysed by aspartate aminotransferase: Pan97_18180; aspartate aminotransferase: aspC_1 (Pan97_01420); histidinol-phosphate aminotransferase: hisC.

Reaction sequence 63:
1. Dimethylallyl diphosphate + Isopentenyl diphosphate <=> Geranyl diphosphate. Dimethylallyl diphosphate + Isopentenyl diphosphate <=> Diphosphate + Geranyl diphosphate (R01658, EC 2.5.1.1). Catalysed by geranylgeranyl diphosphate synthase, type II: Pan97_19300.
2. Geranyl diphosphate + Isopentenyl diphosphate <=> trans,trans-Farnesyl diphosphate. Geranyl diphosphate + Isopentenyl diphosphate <=> Diphosphate + trans,trans-Farnesyl diphosphate (R02003, EC 2.5.1.10). Catalysed by geranylgeranyl diphosphate synthase, type II: Pan97_19300.
3. trans,trans-Farnesyl diphosphate + Isopentenyl diphosphate <=> Geranylgeranyl diphosphate. trans,trans-Farnesyl diphosphate + Isopentenyl diphosphate <=> Diphosphate + Geranylgeranyl diphosphate (R02061, EC 2.5.1.29). Catalysed by geranylgeranyl diphosphate synthase, type II: Pan97_19300.

Reaction sequence 64 (genes listed for only part of it):
1. L-Methionine <=> S-Adenosyl-L-methionine. Orthophosphate + Diphosphate + S-Adenosyl-L-methionine <=> ATP + L-Methionine + H2O (R00177, EC 2.5.1.6). Catalysed by S-adenosylmethionine synthetase: metK (Pan97_11060), Pan97_16270.
2. S-Adenosyl-L-methionine <=> S-Adenosyl-L-homocysteine. S-Adenosyl-L-methionine + DNA cytosine <=> S-Adenosyl-L-homocysteine + 5-Methylcytosine in DNA (R04858, EC 2.1.1.37). Catalysed by DNA (cytosine-5)-methyltransferase 1: bspRIM (Pan97_07560).
3. S-Adenosyl-L-homocysteine <=> L-Homocysteine. S-Adenosyl-L-homocysteine + H2O <=> Adenosine + L-Homocysteine (R00192, EC 3.13.2.1). Catalysed by adenosylhomocysteinase: Pan97_43150.
4. L-Serine + L-Homocysteine <=> L-Cystathionine. Reaction R01290. No gene is listed for this step.

Reaction sequence 65 (genes listed for only part of it):
1. Tetrahydrofolate <=> 5,10-Methylenetetrahydrofolate. Reaction R00945 (glyA), as in step 1 of reaction sequence 51.
2. 5,10-Methylenetetrahydrofolate <=> 5,10-Methenyltetrahydrofolate. 5,10-Methylenetetrahydrofolate + NADP+ <=> 5,10-Methenyltetrahydrofolate + NADPH (R01220, EC 1.5.1.5). Catalysed by methylenetetrahydrofolate/methylenetetrahydromethanopterin dehydrogenase (NADP+): mtdA (Pan97_44440); methylenetetrahydrofolate dehydrogenase (NADP+) / methenyltetrahydrofolate cyclohydrolase: folD (Pan97_18600).
3. 5,10-Methenyltetrahydrofolate <=> 10-Formyltetrahydrofolate. 5,10-Methenyltetrahydrofolate + H2O <=> 10-Formyltetrahydrofolate + H+ (R01655, EC 3.5.4.9). Catalysed by methylenetetrahydrofolate dehydrogenase (NADP+) / methenyltetrahydrofolate cyclohydrolase: folD.
4. 10-Formyltetrahydrofolate <=> Tetrahydrofolate. Reaction R00943. No gene is listed for this step.

Reaction sequence 66 (genes listed for only part of it):
1. Pyruvate <=> (R)-2-Methylmalate. Reaction R07399. No gene is listed for this step.
2. (R)-2-Methylmalate <=> 2-Methylmaleate. (R)-2-Methylmalate <=> 2-Methylmaleate + H2O (R03896, EC 4.2.1.35). Catalysed by 3-isopropylmalate/(R)-2-methylmalate dehydratase large subunit: leuC; 3-isopropylmalate/(R)-2-methylmalate dehydratase small subunit: leuD1.
3. 2-Methylmaleate <=> D-erythro-3-Methylmalate. 2-Methylmaleate + H2O <=> D-erythro-3-Methylmalate (R03898, EC 4.2.1.35). Catalysed by 3-isopropylmalate/(R)-2-methylmalate dehydratase large subunit: leuC; 3-isopropylmalate/(R)-2-methylmalate dehydratase small subunit: leuD1.
4. D-erythro-3-Methylmalate <=> 2-Oxobutanoate. 2-Oxobutanoate + CO2 + NADH + H+ <=> D-erythro-3-Methylmalate + NAD+ (R00994, EC 1.1.1.85). Catalysed by 3-isopropylmalate dehydrogenase: leuB_1, leuB_2.

Reaction sequence 67 (genes listed for only part of it):
1. D-Galactose <=> alpha-D-Galactose (R10619, EC 5.1.3.3). Catalysed by aldose 1-epimerase: mro (Pan97_05230), galM (Pan97_34940).
2. alpha-D-Galactose <=> alpha-D-Galactose 1-phosphate. Reaction R01092. No gene is listed for this step.
3. alpha-D-Galactose 1-phosphate + UDP-glucose <=> UDP-alpha-D-galactose + D-Glucose 1-phosphate. UDP-glucose + alpha-D-Galactose 1-phosphate <=> D-Glucose 1-phosphate + UDP-alpha-D-galactose (R00955, EC 2.7.7.12). Catalysed by UDPglucose--hexose-1-phosphate uridylyltransferase: galT (Pan97_03970).
4. UDP-alpha-D-galactose <=> UDP-glucose. UDP-glucose <=> UDP-alpha-D-galactose (R00291, EC 5.1.3.2). Catalysed by UDP-glucose 4-epimerase: strE_1 (Pan97_09610), galE (Pan97_14050), Pan97_43100.

Reaction sequence 68 (genes listed for only part of it):
1. D-Glucose 1-phosphate <=> dTDP-glucose. dTTP + D-Glucose 1-phosphate <=> Diphosphate + dTDP-glucose (R02328, EC 2.7.7.24). Catalysed by glucose-1-phosphate thymidylyltransferase: rmlA (Pan97_24390).
2. dTDP-glucose <=> dTDP-4-oxo-6-deoxy-D-glucose. dTDP-glucose <=> dTDP-4-oxo-6-deoxy-D-glucose + H2O (R06513, EC 4.2.1.46). Catalysed by dTDP-glucose 4,6-dehydratase: rffG (Pan97_24400).
3. dTDP-4-oxo-6-deoxy-D-glucose <=> dTDP-4-dehydro-beta-L-rhamnose. Reaction R06514. No gene is listed for this step.
4. dTDP-4-dehydro-beta-L-rhamnose <=> dTDP-L-rhamnose. dTDP-L-rhamnose + NADP+ <=> dTDP-4-dehydro-beta-L-rhamnose + NADPH + H+ (R02777, EC 1.1.1.133). Catalysed by dTDP-4-dehydrorhamnose reductase: rmlD (Pan97_40860).

Reaction sequence 69 (genes listed for only part of it):
1. L-Arginine <=> N2-Succinyl-L-arginine. Succinyl-CoA + L-Arginine <=> CoA + N2-Succinyl-L-arginine (R00832, EC 2.3.1.109). Catalysed by arginine N-succinyltransferase: astA (Pan97_26930).
2. N2-Succinyl-L-arginine <=> N2-Succinyl-L-ornithine. N2-Succinyl-L-arginine + 2 H2O <=> N2-Succinyl-L-ornithine + CO2 + 2 Ammonia (R04189, EC 3.5.3.23). Catalysed by succinylarginine dihydrolase: astB (Pan97_26910).
3. N2-Succinyl-L-ornithine <=> N-Succinyl-L-glutamate 5-semialdehyde. Reaction R04217. No gene is listed for this step.
4. N-Succinyl-L-glutamate 5-semialdehyde <=> N-Succinyl-L-glutamate. N-Succinyl-L-glutamate 5-semialdehyde + NAD+ + H2O <=> N-Succinyl-L-glutamate + NADH + H+ (R05049, EC 1.2.1.71). Catalysed by succinylglutamic semialdehyde dehydrogenase: astD (Pan97_26920).
5. N-Succinyl-L-glutamate <=> L-Glutamate. Reaction R00411. No gene is listed for this step.

Reaction sequence 70 (genes listed for only part of it):
1. Betaine <=> N,N-Dimethylglycine. Reaction R13016. No gene is listed for this step.
2. N,N-Dimethylglycine <=> Sarcosine. Reaction R01564 or R01565 or R13028. No gene is listed for this step.
3. Sarcosine <=> Glycine. Sarcosine + H2O + Oxygen <=> Glycine + Formaldehyde + Hydrogen peroxide (R00610, EC 1.5.3.1). Catalysed by sarcosine oxidase: soxA_1 (Pan97_13280).
4. Glycine <=> L-Serine. Reaction R00945 (glyA), as in step 1 of reaction sequence 51.
5. L-Serine <=> Pyruvate. L-Serine <=> Pyruvate + Ammonia (R00220, EC 4.3.1.17, 4.3.1.19). Catalysed by L-serine dehydratase: sdaA (Pan97_38040); threonine dehydratase: ilvA (Pan97_05150).

Reaction sequence 71 (genes listed for only part of it):
1. GMP <=> Guanosine. GMP + H2O <=> Guanosine + Orthophosphate (R01227, EC 3.1.3.5). Catalysed by 5'-nucleotidase: nagD (Pan97_37920); 5'/3'-nucleotidase: surE (Pan97_20030).
2. Guanosine <=> Guanine. Guanosine + Orthophosphate <=> Guanine + alpha-D-Ribose 1-phosphate (R02147, EC 2.4.2.1). Catalysed by purine-nucleoside phosphorylase: punA_1 (Pan97_05430), punA_2 (Pan97_05440).
3. Guanine <=> Xanthine. Reaction R01676. No gene is listed for this step.
4. Xanthine <=> Urate. Xanthine + NAD+ + H2O <=> Urate + NADH + H+ (R02103, EC 1.17.1.4). Catalysed by xanthine dehydrogenase FAD-binding subunit: cutM (Pan97_36900).

Reaction sequence 72 (genes listed for only part of it):
1. 3-Phospho-D-glycerate <=> 3-Phosphonooxypyruvate. 3-Phospho-D-glycerate + NAD+ <=> 3-Phosphonooxypyruvate + NADH + H+ (R01513, EC 1.1.1.95). Catalysed by D-3-phosphoglycerate dehydrogenase / 2-oxoglutarate reductase: serA_1 (Pan97_10790), hprA (Pan97_52310).
2. 3-Phosphonooxypyruvate <=> O-Phospho-L-serine. O-Phospho-L-serine + 2-Oxoglutarate <=> 3-Phosphonooxypyruvate + L-Glutamate (R04173, EC 2.6.1.52). Catalysed by phosphoserine aminotransferase: serC.
3. O-Phospho-L-serine <=> L-Serine. Reaction R00582. No gene is listed for this step.

Reaction sequence 73 (genes listed for only part of it):
1. Nitrate <=> Nitrite. Reaction R00798 or R09497 or R03071. No gene is listed for this step.
2. Nitrite <=> Ammonia. Ammonia + 3 NAD+ + 2 H2O <=> Nitrite + 3 NADH + 3 H+ (R00787, EC 1.7.1.15). Catalysed by nitrite reductase (NADH) large subunit: nasD_1 (Pan97_18050). Alternatively: Ammonia + 2 H2O + 6 Ferricytochrome c <=> Nitrite + 6 Ferrocytochrome c + 6 H+ (R05712, EC 1.7.2.2). Catalysed by nitrite reductase (cytochrome c-552): nrfA (Pan97_31330); cytochrome c nitrite reductase small subunit: nrfH (Pan97_31340).

Reaction sequence 74:
1. Starch <=> D-Glucose 1-phosphate. Starch + Orthophosphate <=> Amylose + D-Glucose 1-phosphate (R02111, EC 2.4.1.1). Catalysed by glycogen phosphorylase: malP_1 (Pan97_08440), malP_2 (Pan97_15600); 4-alpha-glucanotransferase: malQ_1 (Pan97_15790), malQ_2 (Pan97_33810); 4-alpha-glucanotransferase: amyA (Pan97_03960).
2. D-Glucose 1-phosphate <=> D-Glucose 6-phosphate (R08639, EC 5.4.2.2). Catalysed by phosphoglucomutase: pgcA (Pan97_40480).

Reaction sequence 75 (genes listed for only part of it):
1. Sedoheptulose 7-phosphate <=> D-glycero-alpha-D-manno-Heptose 7-phosphate (R09769, EC 5.3.1.28). Catalysed by D-sedoheptulose 7-phosphate isomerase: gmhA1.
2. D-glycero-alpha-D-manno-Heptose 7-phosphate <=> D-glycero-alpha-D-manno-Heptose 1,7-bisphosphate. Reaction R09770. No gene is listed for this step.

Name of this pathway: Metabolic pathways - Bremerella volcania
KEGG pathway bvo01100
